Ochrobactrum_A_rhizosphaerae_MAG_01_testmultiplegenomes (TheMEMOLab/SalmonMicrobialGenomeAtlas_SMGA): Glyoxylate and dicarboxylate metabolism
Organism: an organism or community that the file does not name
14 reactions and 21 genes.
The model file names no subsystems; reactions are grouped by the subsystem or pathway that their identifiers have in BiGG, VMH, KEGG or MetaCyc, so a group may be only a fragment of its pathway.

reaction | equation | compartment | EC | gene rule | PMID
R_rxn00006: hydrogen peroxide hydrogen peroxide oxidoreductase | 2 H2O + O2 → 2 Hydrogen peroxide | cytosol | 1.11.1.21, 1.11.1.6 | Ochrobactrum_A_rhizosphaerae_MAG_01__testmultiplegenomes.RAST.CDS.3815 | -
R_rxn00328: 4 hydroxy 2 oxoglutarate glyoxylate lyase pyruvate forming | 4 Hydroxy 2 oxoglutarate ⇌ Glyoxylate + Pyruvate | cytosol | 4.1.3.16, 4.1.3.42 | (Ochrobactrum_A_rhizosphaerae_MAG_01__testmultiplegenomes.RAST.CDS.3637 or Ochrobactrum_A_rhizosphaerae_MAG_01__testmultiplegenomes.RAST.CDS.3458) and (Ochrobactrum_A_rhizosphaerae_MAG_01__testmultiplegenomes.RAST.CDS.3458 or Ochrobactrum_A_rhizosphaerae_MAG_01__testmultiplegenomes.RAST.CDS.3637) | -
R_rxn00010: glyoxylate carboxy lyase dimerizing tartronate semialdehyde forming | H+ + 2 Glyoxylate → CO2 + 2-Hydroxy-3-oxopropanoate | cytosol | 4.1.1.47 | Ochrobactrum_A_rhizosphaerae_MAG_01__testmultiplegenomes.RAST.CDS.2854 | -
R_rxn01015: hydroxypyruvate aldose ketose isomerase | Hydroxypyruvate ⇌ 2-Hydroxy-3-oxopropanoate | cytosol | 5.3.1.22 | Ochrobactrum_A_rhizosphaerae_MAG_01__testmultiplegenomes.RAST.CDS.2853 | -
R_rxn01280: Glycerate NAD plus oxidoreductase | Nicotinamide adenine dinucleotide + glyc_R ⇌ H+ + 2-Hydroxy-3-oxopropanoate + Nicotinamide adenine dinucleotide - reduced | cytosol | 1.1.1.60 | Ochrobactrum_A_rhizosphaerae_MAG_01__testmultiplegenomes.RAST.CDS.3149 or Ochrobactrum_A_rhizosphaerae_MAG_01__testmultiplegenomes.RAST.CDS.2852 | -
R_rxn01281: Glycerate NADP plus oxidoreductase | Nicotinamide adenine dinucleotide phosphate + glyc_R ⇌ H+ + 2-Hydroxy-3-oxopropanoate + Nicotinamide adenine dinucleotide phosphate - reduced | cytosol | 1.1.1.60 | Ochrobactrum_A_rhizosphaerae_MAG_01__testmultiplegenomes.RAST.CDS.3149 or Ochrobactrum_A_rhizosphaerae_MAG_01__testmultiplegenomes.RAST.CDS.2852 | -
R_rxn00324: glycolate NADP plus oxidoreductase | H+ + Glyoxylate + Nicotinamide adenine dinucleotide phosphate - reduced → Nicotinamide adenine dinucleotide phosphate + Glycolate | cytosol | 1.1.1.26, 1.1.1.79 | Ochrobactrum_A_rhizosphaerae_MAG_01__testmultiplegenomes.RAST.CDS.2311 or Ochrobactrum_A_rhizosphaerae_MAG_01__testmultiplegenomes.RAST.CDS.2311 | -
R_rxn00333: Glycolate oxygen 2 oxidoreductase | O2 + Glycolate → Hydrogen peroxide + Glyoxylate | cytosol | 1.1.3.15 | Ochrobactrum_A_rhizosphaerae_MAG_01__testmultiplegenomes.RAST.CDS.1662 | -
R_rxn00512: Glycolate NAD plus oxidoreductase | H+ + Glyoxylate + Nicotinamide adenine dinucleotide - reduced → Nicotinamide adenine dinucleotide + Glycolate | cytosol | 1.1.1.26, 1.1.1.29, 1.1.99.14 | Ochrobactrum_A_rhizosphaerae_MAG_01__testmultiplegenomes.RAST.CDS.2311 | -
R_rxn00336: isocitrate glyoxylate lyase succinate forming | Isocitrate → Glyoxylate + Succinate | cytosol | 4.1.3.1 | Ochrobactrum_A_rhizosphaerae_MAG_01__testmultiplegenomes.RAST.CDS.2872 | -
R_rxn00691: 10 Formyltetrahydrofolate amidohydrolase | H2O + 10-Formyltetrahydrofolate → H+ + Formate + 5,6,7,8-Tetrahydrofolate | cytosol | 3.5.1.10 | Ochrobactrum_A_rhizosphaerae_MAG_01__testmultiplegenomes.RAST.CDS.587 | -
R_rxn00371: Formate NAD plus oxidoreductase | Nicotinamide adenine dinucleotide + Formate → CO2 + Nicotinamide adenine dinucleotide - reduced | cytosol | 1.17.1.9, 1.2.1.2 | Ochrobactrum_A_rhizosphaerae_MAG_01__testmultiplegenomes.RAST.CDS.2457 or Ochrobactrum_A_rhizosphaerae_MAG_01__testmultiplegenomes.RAST.CDS.2458 or Ochrobactrum_A_rhizosphaerae_MAG_01__testmultiplegenomes.RAST.CDS.235 or Ochrobactrum_A_rhizosphaerae_MAG_01__testmultiplegenomes.RAST.CDS.2507 or (Ochrobactrum_A_rhizosphaerae_MAG_01__testmultiplegenomes.RAST.CDS.236 or Ochrobactrum_A_rhizosphaerae_MAG_01__testmultiplegenomes.RAST.CDS.2459) | -
R_rxn00980: 2 Phosphoglycolate phosphohydrolase | H2O + 2-Phosphoglycolate → Phosphate + Glycolate | cytosol | 3.1.3.18 | Ochrobactrum_A_rhizosphaerae_MAG_01__testmultiplegenomes.RAST.CDS.2655 or Ochrobactrum_A_rhizosphaerae_MAG_01__testmultiplegenomes.RAST.CDS.2661 | -
R_rxn02168: 3R 3 Hydroxybutanoyl CoA hydro lyase | 3hbcoa_R ⇌ H2O + Crotonoyl-CoA | cytosol | 4.2.1.55 | Ochrobactrum_A_rhizosphaerae_MAG_01__testmultiplegenomes.RAST.CDS.3282 or Ochrobactrum_A_rhizosphaerae_MAG_01__testmultiplegenomes.RAST.CDS.3362 | -

Genes: Ochrobactrum_A_rhizosphaerae_MAG_01__testmultiplegenomes.RAST.CDS.3815, Ochrobactrum_A_rhizosphaerae_MAG_01__testmultiplegenomes.RAST.CDS.2854, Ochrobactrum_A_rhizosphaerae_MAG_01__testmultiplegenomes.RAST.CDS.2311, Ochrobactrum_A_rhizosphaerae_MAG_01__testmultiplegenomes.RAST.CDS.3637, Ochrobactrum_A_rhizosphaerae_MAG_01__testmultiplegenomes.RAST.CDS.3458, Ochrobactrum_A_rhizosphaerae_MAG_01__testmultiplegenomes.RAST.CDS.1662, Ochrobactrum_A_rhizosphaerae_MAG_01__testmultiplegenomes.RAST.CDS.2872, Ochrobactrum_A_rhizosphaerae_MAG_01__testmultiplegenomes.RAST.CDS.2457, Ochrobactrum_A_rhizosphaerae_MAG_01__testmultiplegenomes.RAST.CDS.2458, Ochrobactrum_A_rhizosphaerae_MAG_01__testmultiplegenomes.RAST.CDS.235, Ochrobactrum_A_rhizosphaerae_MAG_01__testmultiplegenomes.RAST.CDS.2507, Ochrobactrum_A_rhizosphaerae_MAG_01__testmultiplegenomes.RAST.CDS.236, Ochrobactrum_A_rhizosphaerae_MAG_01__testmultiplegenomes.RAST.CDS.2459, Ochrobactrum_A_rhizosphaerae_MAG_01__testmultiplegenomes.RAST.CDS.587, Ochrobactrum_A_rhizosphaerae_MAG_01__testmultiplegenomes.RAST.CDS.2655, Ochrobactrum_A_rhizosphaerae_MAG_01__testmultiplegenomes.RAST.CDS.2661, Ochrobactrum_A_rhizosphaerae_MAG_01__testmultiplegenomes.RAST.CDS.2853, Ochrobactrum_A_rhizosphaerae_MAG_01__testmultiplegenomes.RAST.CDS.3149, Ochrobactrum_A_rhizosphaerae_MAG_01__testmultiplegenomes.RAST.CDS.2852, Ochrobactrum_A_rhizosphaerae_MAG_01__testmultiplegenomes.RAST.CDS.3282, Ochrobactrum_A_rhizosphaerae_MAG_01__testmultiplegenomes.RAST.CDS.3362